Flavonoid, isoflavonoid, and polyphenol metabolism in Lactobacillus crispatus FB049 03
Subsystem of AGORA2 Lactobacillus crispatus FB049 03, a genome-scale metabolic model of Lactobacillus crispatus FB049 03, version 2.01. It holds 17 reactions and 20 genes.
Reactions are grouped by the subsystem they have in other AGORA2 strains.

- S-Adenosyl-L-methionine + zymosterol <=> S-Adenosyl-L-homocysteine + Fecosterol + proton in the cytoplasm. S-Adenosyl-L-methionine:zymosterol C-methyltransferase, encoded by WP_005720292.1 or HMPREF9250_RS05990.
- S-Adenosyl-L-methionine + Cycloartenol <=> 24-Methylenecycloartanol + S-Adenosyl-L-homocysteine + proton in the cytoplasm. S-Adenosyl-L-methionine: Cycloartenol Methyltransferase, encoded by HMPREF9250_RS05990 or WP_005720292.1.
- S-Adenosyl-L-methionine + Apigenin <=> Acacetin + S-Adenosyl-L-homocysteine + proton in the cytoplasm. S-Adenosyl-L-methionine:5,7,4-trihydroxyflavone 4-O-methyltransferase, encoded by HMPREF9250_RS03855 or WP_005728473.1.
- Caffeoyl-CoA + Pelargonidin 3,5-di-beta-D-glucoside <=> Coenzyme A + proton + Pelargonidin 3-glucoside 5-caffeoylglucoside in the cytoplasm. hydroxycinnamoyl-CoA:anthocyanidin 3,5-diglucoside 5-O-glucoside-6-O-hydroxycinnamoyltransferase, encoded by HMPREF9250_RS09915.
- Caffeoyl-CoA + Delphinidin 3,5-diglucoside <=> Coenzyme A + Delphinidin 3-glucoside 5-caffoyl-glucoside + proton in the cytoplasm. hydroxycinnamoyl-CoA:anthocyanidin 3,5-diglucoside 5-O-glucoside-6-O-hydroxycinnamoyltransferase, encoded by HMPREF9250_RS09915.
- 4-coumaroyl-CoA(4-) + Pelargonidin 3,5-di-beta-D-glucoside <=> Pelargonidin 3-O-beta-D-glucoside 5-O-(6-coumaroyl-beta-D-glucoside) + Coenzyme A in the cytoplasm. hydroxycinnamoyl-CoA:anthocyanidin 3,5-diglucoside 5-O-glucoside-6-O-hydroxycinnamoyltransferase, encoded by HMPREF9250_RS09915.
- 4-coumaroyl-CoA(4-) + Delphinidin 3,5-diglucoside <=> Delphinidin 3-O-beta-D-glucoside 5-O-(6-coumaroyl-beta-D-glucoside) + Coenzyme A in the cytoplasm. hydroxycinnamoyl-CoA:anthocyanidin 3,5-diglucoside 5-O-glucoside-6-O-hydroxycinnamoyltransferase, encoded by HMPREF9250_RS09915.
- Caffeoyl-CoA + Cyanin <=> Cyanidin 3-glucoside 5-caffeoylglucoside + Coenzyme A + proton in the cytoplasm. hydroxycinnamoyl-CoA:anthocyanidin 3,5-diglucoside 5-O-glucoside-6-O-hydroxycinnamoyltransferase, encoded by HMPREF9250_RS09915.
- 4-coumaroyl-CoA(4-) + Cyanin <=> Cyanidin 3-O-beta-D-glucoside 5-O-(6-coumaroyl-beta-D-glucoside) + Coenzyme A in the cytoplasm. hydroxycinnamoyl-CoA:anthocyanidin 3,5-diglucoside 5-O-glucoside-6-O-hydroxycinnamoyltransferase, encoded by HMPREF9250_RS09915.
- 4-Methylumbelliferyl acetate + Water <=> Acetate + proton + Hymecromone in the cytoplasm. 4-Methylumbelliferyl-acetate acylhydrolase, encoded by WP_005729210.1.
- Nicotinamide adenine dinucleotide + (R)-Mandelate <=> Benzoylformate + proton + Nicotinamide adenine dinucleotide - reduced in the cytoplasm. (R)-mandelate:NAD+ 2-oxidoreductase, encoded by WP_005728103.1 or HMPREF9250_RS00400.
- Water + Nicotinamide adenine dinucleotide + (R)-(+)-Citronellal <=> Citronellate + 2 proton + Nicotinamide adenine dinucleotide - reduced in the cytoplasm. (R)-(+)-Citronellal:NAD+ Oxidoreductase, encoded by HMPREF9250_RS00400 or WP_005728103.1.
- Water + Nicotinamide adenine dinucleotide + (S)-3,7-Dimethyloct-6-enal <=> Citronellate + 2 proton + Nicotinamide adenine dinucleotide - reduced in the cytoplasm. (S)-(-)-Citronellal:NAD+ Oxidoreductase, encoded by HMPREF9250_RS00400 or WP_005728103.1.
- Nicotinamide adenine dinucleotide phosphate + Thiomorpholine 3-carboxylate <=> 3,4-Dehydrothiomorpholine-3-carboxylate + proton + Nicotinamide adenine dinucleotide phosphate - reduced in the cytoplasm. thiomorpholine-3-carboxylate:NADP+ 5,6-oxidoreductase, encoded by WP_005720958.1 or E6A57_RS09195.
- Nicotinamide adenine dinucleotide + Thiomorpholine 3-carboxylate <=> 3,4-Dehydrothiomorpholine-3-carboxylate + proton + Nicotinamide adenine dinucleotide - reduced in the cytoplasm. thiomorpholine-3-carboxylate:NAD+ 5,6-oxidoreductase, encoded by E6A57_RS09195 or WP_005720958.1.
- Violaxanthin <=> Neoxanthin in the cytoplasm. violaxanthin-neoxanthin isomerase (epoxide-opening), encoded by HMPREF9250_RS10095 or HMPREF9250_RS02980 or WP_005720406.1 or WP_005728282.1 or E6A57_RS02585 or WP_005728581.1 or WP_005719217.1 or WP_005718864.1 or HMPREF9250_RS08135 or WP_005721796.1.
- 9-cis-Neoxanthin <=> 9-cis-Violaxanthin in the cytoplasm. violaxanthin-neoxanthin isomerase (epoxide-opening), encoded by WP_005728282.1 or E6A57_RS02585 or HMPREF9250_RS02980 or HMPREF9250_RS10095 or WP_005720406.1 or WP_005721796.1 or WP_005719217.1 or WP_005728581.1 or WP_005718864.1 or HMPREF9250_RS08135.